One subsystem of AGORA2 Streptococcus agalactiae ILRI005, a genome-scale metabolic model of Streptococcus agalactiae ILRI005, version 2.01: 18 reactions and 11 genes.

- Water + Sucrose 6-phosphate -> D-Fructose + D-Glucose 6-phosphate in the cytosol. beta-fructofuranosidase (EC 3.2.1.26), no gene assigned. MetaNetX MNXR82862.
- ADP alpha-D-glucoside(2-) -> ADP + Glycogen + proton in the cytosol. glycogen synthase (ADPGlc) (EC 2.4.1.21), encoded by MSA_RS04880. MetaNetX MNXR80378.
- Glycogen + hydrogenphosphate -> D-Glucose 1-phosphate in the cytosol. glycogen phosphorylase, encoded by WP_016481018.1 or MSA_RS07585. MetaNetX MNXR93939.
- 3-Phospho-D-glyceroyl phosphate + D-Glucose 1-phosphate <-> 3-Phospho-D-glycerate + Alpha-D-Glucose 1,6-bisphosphate in the cytosol. 3 phospho D glyceroyl phosphate alpha D glucose 1 phosphate 6 phosphotransferase, encoded by MSA_RS05180. MetaNetX MNXR33785.
- maltopentaose + hydrogenphosphate <-> D-Glucose 1-phosphate + Maltotetraose in the cytosol. Maltodextrin phosphorylase (maltopentaose) (EC 2.4.1.1), encoded by MSA_RS07585 or WP_016481018.1. MetaNetX MNXR83380.
- Maltohexaose + hydrogenphosphate <-> D-Glucose 1-phosphate + maltopentaose in the cytosol. Maltodextrin phosphorylase (maltohexaose) (EC 2.4.1.1), encoded by MSA_RS07585 or WP_016481018.1. MetaNetX MNXR39735.
- maltoheptaose + hydrogenphosphate <-> D-Glucose 1-phosphate + Maltohexaose in the cytosol. Maltodextrin phosphorylase (maltoheptaose) (EC 2.4.1.1), encoded by WP_016481018.1 or MSA_RS07585. MetaNetX MNXR39736.
- Maltose + Maltohexaose -> D-glucose + maltoheptaose in the cytosol. Amylomaltase (maltohexaose) (EC 2.4.1.25), encoded by MSA_RS07590. MetaNetX MNXR94166.
- 2 Sucrose <-> 1F-beta-D-Fructosylsucrose + D-glucose in the cytosol. Sucrose:sucrose 1F-beta-D-fructosyltransferase, encoded by QOR44_RS01680 [WP_000276183.1] or MSA_RS01755.
- Maltose + maltopentaose -> D-glucose + Maltohexaose in the cytosol. Amylomaltase (maltopentaose) (EC 2.4.1.25), encoded by MSA_RS07590. MetaNetX MNXR94165.
- Maltose + Maltotetraose -> D-glucose + maltopentaose in the cytosol. Amylomaltase (maltotetraose) (EC 2.4.1.25), encoded by MSA_RS07590. MetaNetX MNXR94164.
- Water + Maltose 6-phosphate -> D-Glucose 6-phosphate + D-glucose in the cytosol. maltose-6-phosphate hydrolase (EC 3.2.1.122), no gene assigned. MetaNetX MNXR93691.
- Water + maltotriose -> D-glucose + Maltose in the cytosol. Maltodextrin Glucosidase (Maltotriose) (EC 3.2.1.20), no gene assigned. MetaNetX MNXR101619.
- Maltose + maltotriose -> D-glucose + Maltotetraose in the cytosol. Amylomaltase (maltotriose) (EC 2.4.1.25), encoded by MSA_RS07590. MetaNetX MNXR94163.
- Acetyl-CoA + Maltose <-> Acetyl-maltose + Coenzyme A in the cytosol. maltose O-acetyltransferase (EC 2.3.1.79), encoded by MSA_RS05515. MetaNetX MNXR3392.
- 399 Water + pullulan (n=1200 repeat units, alpha-1,4 and alph-1,6 bounds) -> 400 maltotriose in the extracellular space. pullulane hydrolysis by alpha-1,6 pullulanase and alpha-amylase (EC 3.2.1.41), no gene assigned.
- Water + alpha,alpha-Trehalose 6-phosphate -> D-Glucose 6-phosphate + D-glucose in the cytosol. trehalose-6-phosphate hydrolase (EC 3.2.1.93), encoded by MSA_RS01255. MetaNetX MNXR93690.
- Water + Trehalose -> 2 D-glucose in the cytosol. Alpha, Alpha-Trehalase (EC 3.2.1.28), encoded by WP_016480599.1 or MSA_RS04085. KEGG R06103; MetaNetX MNXR95163.

Genes: MSA_RS07590, MSA_RS05180, WP_016481018.1, MSA_RS07585, MSA_RS04880, MSA_RS05515, QOR44_RS01680, MSA_RS01755, MSA_RS01255, WP_016480599.1, MSA_RS04085

Subsystem: Starch and sucrose metabolism